# Starch and sucrose metabolism - Candidatus Pantoea carbekii
KEGG pathway hhs00500
Organism: Candidatus Pantoea carbekii (Prokaryotes > Bacteria > Enterobacteria > Pantoea)
Derived from the reference map by orthology, which does not show that the pathway is active here.
Class: Metabolism > Carbohydrate metabolism

## Reactions
- D-Glucose 1-phosphate => UDP-glucose. UTP + D-Glucose 1-phosphate <=> Diphosphate + UDP-glucose (R00289, EC 2.7.7.9). Catalysed by UTP--glucose-1-phosphate uridylyltransferase: galU (HHS_06130).
- D-Glucose 1-phosphate <=> D-Glucose 6-phosphate (R08639, EC 5.4.2.2). Catalysed by phosphoglucomutase: pgm (HHS_07590).
- D-Glucose => D-Glucose 6-phosphate. ATP + D-Glucose <=> ADP + D-Glucose 6-phosphate (R00299, EC 2.7.1.2). Catalysed by glucokinase: glk (HHS_05290).
- alpha,alpha-Trehalose => D-Glucose. alpha,alpha-Trehalose + H2O <=> 2 D-Glucose (R00010, EC 3.2.1.28). Catalysed by alpha,alpha-trehalase: treA (HHS_06680).
- D-Glucose 6-phosphate <=> D-Fructose 6-phosphate (R00771, EC 5.3.1.9). Catalysed by glucose-6-phosphate isomerase: pgi (HHS_01200).
- alpha,alpha-Trehalose => alpha,alpha'-Trehalose 6-phosphate. alpha,alpha-Trehalose + Protein N(pi)-phospho-L-histidine <=> alpha,alpha'-Trehalose 6-phosphate + Protein histidine (R02780, EC 2.7.1.201). Catalysed by sugar PTS system EIIA component: crr (HHS_03890).
- Maltose => Maltose 6'-phosphate. Protein N(pi)-phospho-L-histidine + Maltose <=> Protein histidine + Maltose 6'-phosphate (R04111, EC 2.7.1.208). Catalysed by sugar PTS system EIIA component: crr.
